Glyoxylate Metabolism in an organism or community that the file does not name
Subsystem of SRR9275463.asm1 (Gibbons-Lab/2021_microbiome_course_data), a genome-scale metabolic model of an organism or community that the file does not name. It holds 4 reactions and 3 genes.
The model file names no subsystems; reactions are grouped by the subsystem or pathway that their identifiers have in BiGG, VMH, KEGG or MetaCyc, so a group may be only a fragment of its pathway.

1. Dehydroglycine Hydratase
   Dehydroglycine + H2O + H+ → Glyoxylate + Ammonium  (cytosol)
   Genes: none (spontaneous)

2. Glycolate dehydrogenase (NAD), EC 1.1.1.26, 1.1.1.29, 1.1.1.79
   Glyoxylate + H+ + NADH → Glycolate + NAD+  (cytosol)
   Genes: k141_2_22 or k141_77_92

3. Glycolate dehydrogenase (NADP), EC 1.1.1.79
   Glyoxylate + H+ + NADPH → Glycolate + NADP+  (cytosol)
   Genes: k141_77_92

4. Glycerate kinase, EC 2.7.1.31
   ATP + (R)-Glycerate → 3-Phospho-D-glycerate + ADP + H+  (cytosol)
   Genes: k141_63_60

Genes: k141_63_60, k141_2_22, k141_77_92